One subsystem of 525309.3 (emmamglass/ProbioticsAndWomensHealth), a genome-scale metabolic model of Limosilactobacillus antri DSM 16041: 15 reactions and 3 genes.
The model file names no subsystems; reactions are grouped by the subsystem or pathway that their identifiers have in BiGG, VMH, KEGG or MetaCyc, so a group may be only a fragment of its pathway.
The model names genes by KEGG entries, such as lor:AYI71_00225. These are probably homologs, not this organism's own genes.

1. 3-Hydroxyacyl-Coa Dehydrogenase (C16:0), EC 1.1.1.211, 1.1.1.35
   3-Oxopalmitoyl-CoA + NADH + H+ ⇌ (S)-3-Hydroxyhexadecanoyl-CoA + NAD  (cytosol)
   Genes: lor:AYI71_00225

2. Enoyl-Coa Hydratase (C16:0), EC 4.2.1.17, 4.2.1.74
   (S)-3-Hydroxyhexadecanoyl-CoA ⇌ (2E)-Hexadecenoyl-CoA + H2O  (cytosol)
   Genes: dex:HWD60_13890

3. 3-Hydroxyacyl-Coa Dehydrogenase (C8:0), EC 1.1.1.211, 1.1.1.35
   3-Oxooctanoyl-CoA + NADH + H+ ⇌ (S)-Hydroxyoctanoyl-CoA + NAD  (cytosol)
   Genes: lor:AYI71_00225

4. Enoyl-Coa Hydratase (C8:0), EC 4.2.1.17, 4.2.1.74
   (S)-Hydroxyoctanoyl-CoA ⇌ (2E)-Octenoyl-CoA + H2O  (cytosol)
   Genes: dex:HWD60_13890

5. (3S)-3-Hydroxyacyl-CoA:NAD+ oxidoreductase, EC 1.1.1.-, 1.1.1.211, 1.1.1.35
   (S)-3-Hydroxyacyl-CoA + NAD ⇌ 3-Oxoacyl-CoA + NADH + H+  (cytosol)
   Genes: lor:AYI71_00225

6. 3-Hydroxyacyl-Coa Dehydrogenase (C10:0), EC 1.1.1.211, 1.1.1.35
   3-Oxodecanoyl-CoA + NADH + H+ ⇌ (S)-Hydroxydecanoyl-CoA + NAD  (cytosol)
   Genes: lor:AYI71_00225

7. Enoyl-Coa Hydratase (C10:0), EC 4.2.1.17, 4.2.1.74
   (S)-Hydroxydecanoyl-CoA ⇌ (2E)-Decenoyl-CoA + H2O  (cytosol)
   Genes: dex:HWD60_13890

8. 3-Hydroxyacyl-Coa Dehydrogenase (C12:0), EC 1.1.1.211, 1.1.1.35
   3-Oxododecanoyl-CoA + NADH + H+ ⇌ (S)-3-Hydroxydodecanoyl-CoA + NAD  (cytosol)
   Genes: lor:AYI71_00225

9. Enoyl-Coa Hydratase (C12:0), EC 4.2.1.17, 4.2.1.74
   (S)-3-Hydroxydodecanoyl-CoA ⇌ (2E)-Dodecenoyl-CoA + H2O  (cytosol)
   Genes: dex:HWD60_13890

10. 3-Hydroxyacyl-Coa Dehydrogenase (C14:0), EC 1.1.1.211, 1.1.1.35
   3-Oxotetradecanoyl-CoA + NADH + H+ ⇌ (S)-3-Hydroxytetradecanoyl-CoA + NAD  (cytosol)
   Genes: lor:AYI71_00225

11. Enoyl-Coa Hydratase (C14:0), EC 4.2.1.17, 4.2.1.74
   (S)-3-Hydroxytetradecanoyl-CoA ⇌ (2E)-Tetradecenoyl-CoA + H2O  (cytosol)
   Genes: dex:HWD60_13890

12. Acetyl-Coa C-Acyltransferase, Putative / 3-Ketoacyl-Coa Thiolase, Putative, EC 2.3.1.16, 2.3.1.9
   Acetyl-CoA + Butyryl-CoA ⇌ CoA + 3-Oxohexanoyl-CoA  (cytosol)
   Genes: lor:AYI71_05155

13. 3-Hydroxyacyl-Coa Dehydrogenase (C6:0), EC 1.1.1.211, 1.1.1.35
   3-Oxohexanoyl-CoA + NADH + H+ ⇌ (S)-Hydroxyhexanoyl-CoA + NAD  (cytosol)
   Genes: lor:AYI71_00225

14. Enoyl-Coa Hydratase (C6:0), EC 4.2.1.-, 4.2.1.17, 4.2.1.74
   (S)-Hydroxyhexanoyl-CoA ⇌ (2E)-Hexenoyl-CoA + H2O  (cytosol)
   Genes: dex:HWD60_13890

15. (3S)-3-Hydroxyacyl-CoA hydro-lyase, EC 4.2.1.-, 4.2.1.134, 4.2.1.17
   (S)-3-Hydroxyacyl-CoA ⇌ trans-2-Enoyl-CoA + H2O  (cytosol)
   Genes: dex:HWD60_13890

Genes: lor:AYI71_00225, lor:AYI71_05155, dex:HWD60_13890

Subsystem: Fatty acid elongation